One subsystem of JX_bin_39_pep (JianfengLiu1/Biohydrogen_GEMs_iMeta), a genome-scale metabolic model of an organism or community that the file does not name: 11 reactions and 5 genes.
The model file names no subsystems; reactions are grouped by the subsystem or pathway that their identifiers have in BiGG, VMH, KEGG or MetaCyc, so a group may be only a fragment of its pathway.

1. N-Acetylneuraminate pyruvate-lyase, EC 2.5.1.56
   N-Acetyl-D-mannosamine + H2O + Phosphoenolpyruvate <=> N-Acetylneuraminate + Phosphate  (cytosol)
   Rhea 19273, 19274; KEGG R01804; MetaNetX MNXR95297

2. Murein D,D-carboxypeptidase (murein5p3p) (periplasm), EC 3.4.16.4
   H2O + Two linked disacharide pentapeptide and tripeptide murein units (uncrosslinked, middle of chain) => D-Alanine + Two linked disacharide tetrapeptide and tripeptide murein units (uncrosslinked, middle of chain)  (periplasm)
   Genes: JX_bin_39_GM000565 or JX_bin_39_GM000969
   MetaNetX MNXR143209

3. Murein polymerizing transglycosylase
   2 Undecaprenyl-diphospho-N-acetylmuramoyl-(N-acetylglucosamine)-L-ala-D-glu-meso-2,6-diaminopimeloyl-D-ala-D-ala [cytosol] => 2 H+ [cytosol] + Two linked disacharide pentapeptide murein units (uncrosslinked, middle of chain) [periplasm] + 2 Undecaprenyl diphosphate [cytosol]
   Genes: JX_bin_39_GM000872 or (JX_bin_39_GM000190 and JX_bin_39_GM000872)
   MetaNetX MNXR143249

4. Murein crosslinking transpeptidase 1A:(A2pm->D-ala) (periplasm)
   Two linked disacharide pentapeptide murein units (uncrosslinked, middle of chain) => D-Alanine + Two disacharide linked murein units, pentapeptide crosslinked tetrapeptide (A2pm->D-ala) (middle of chain)  (periplasm)
   Genes: JX_bin_39_GM000923
   MetaNetX MNXR101426

5. Murein D,D-carboxypeptidase (murein5px4p) (periplasm), EC 3.4.16.4
   H2O + Two disacharide linked murein units, pentapeptide crosslinked tetrapeptide (A2pm->D-ala) (middle of chain) => D-Alanine + Two disacharide linked murein units, tetrapeptide corsslinked tetrapeptide (A2pm->D-ala) (middle of chain)  (periplasm)
   Genes: JX_bin_39_GM000565 or JX_bin_39_GM000969
   MetaNetX MNXR143206

6. Murein crosslinking transpeptidase 1B:(A2pm->A2pm) (periplasm)
   Two linked disacharide pentapeptide murein units (uncrosslinked, middle of chain) => D-Alanyl-D-alanine + Two disacharide linked murein units, pentapeptide corsslinked tripeptide (A2pm->A2pm) (middle of chain)  (periplasm)
   Genes: JX_bin_39_GM000923
   MetaNetX MNXR143204

7. Murein D,D-carboxypeptidase (murein5p5p) (periplasm), EC 3.4.16.4
   H2O + Two linked disacharide pentapeptide murein units (uncrosslinked, middle of chain) => D-Alanine + Two linked disacharide pentapeptide and tetrapeptide murein units (uncrosslinked, middle of chain)  (periplasm)
   Genes: JX_bin_39_GM000565 or JX_bin_39_GM000969
   MetaNetX MNXR101431

8. Murein D,D-carboxypeptidase (murein5p4p) (periplasm), EC 3.4.16.4
   H2O + Two linked disacharide pentapeptide and tetrapeptide murein units (uncrosslinked, middle of chain) => D-Alanine + Two linked disacharide tetrapeptide murein units (uncrosslinked, middle of chain)  (periplasm)
   Genes: JX_bin_39_GM000565 or JX_bin_39_GM000969
   MetaNetX MNXR143208

9. Murein polymerizing transglycosylase 2 (three linked units)
   Two linked disacharide pentapeptide murein units (uncrosslinked, middle of chain) [periplasm] + Undecaprenyl-diphospho-N-acetylmuramoyl-(N-acetylglucosamine)-L-ala-D-glu-meso-2,6-diaminopimeloyl-D-ala-D-ala [cytosol] => H+ [cytosol] + Three linked disacharide pentapeptide murein units (uncrosslinked, middle of chain) [periplasm] + Undecaprenyl diphosphate [cytosol]
   Genes: JX_bin_39_GM000872 or (JX_bin_39_GM000190 and JX_bin_39_GM000872)
   MetaNetX MNXR143250

10. Murein crosslinking transpeptidase 1A:(A2pm->D-ala) (periplasm)
   Three linked disacharide pentapeptide murein units (uncrosslinked, middle of chain) => 2 D-Alanine + Three disacharide linked murein units (pentapeptide crosslinked tetrapeptide (A2pm->D-ala) tetrapeptide corsslinked tetrapeptide (A2pm->D-ala)) (middle of chain)  (periplasm)
   Genes: JX_bin_39_GM000923
   MetaNetX MNXR143205

11. Murein D,D-carboxypeptidase (murein5px4px4p) (periplasm), EC 3.4.16.4
   H2O + Three disacharide linked murein units (pentapeptide crosslinked tetrapeptide (A2pm->D-ala) tetrapeptide corsslinked tetrapeptide (A2pm->D-ala)) (middle of chain) => D-Alanine + Three disacharide linked murein units (tetrapeptide crosslinked tetrapeptide (A2pm->D-ala) & tetrapeptide corsslinked tetrapeptide (A2pm->D-ala)) (middle of chain)  (periplasm)
   Genes: JX_bin_39_GM000565 or JX_bin_39_GM000969
   MetaNetX MNXR143207

Genes: JX_bin_39_GM000923, JX_bin_39_GM000565, JX_bin_39_GM000969, JX_bin_39_GM000872, JX_bin_39_GM000190

Subsystem: Murein Biosynthesis